E. coli iJR904 (bioasp/meneco-pp), a genome-scale metabolic model of an organism or community that the file does not name: subsystems with one or two reactions
The model file names no subsystems; reactions are grouped by the subsystem or pathway that their identifiers have in BiGG, VMH, KEGG or MetaCyc, so a group may be only a fragment of its pathway.

Alanine and Aspartate Metabolism
1. Asparagine synthase (glutamine-hydrolysing) (ASNS1), EC 6.3.5.4
   asp-L + ATP C10H12N5O13P3 + gln-L + H2O -> H+ + glu-L + Diphosphate + asn-L + AMP C10H12N5O7P  (cytosol)
2. L-aspartase (ASPT), EC 4.3.1.1
   asp-L -> Ammonium + Fumarate  (cytosol)

Biomass and maintenance functions
1. ATP maintenance requirement (ATPM), EC 3.6.1.15, 3.6.1.3, 3.6.1.5
   ATP C10H12N5O13P3 + H2O -> ADP C10H12N5O10P2 + H+ + Phosphate  (cytosol)

ROS Detoxification
1. Catalase (CAT), EC 1.11.1.21, 1.11.1.6
   2 Hydrogen peroxide -> 2 H2O + O2  (cytosol)
2. Superoxide dismutase (SPODM), EC 1.15.1.1
   2 H+ + 2 Superoxide anion -> Hydrogen peroxide + O2  (cytosol)

Fatty acid oxidation
1. HDCOAI
   Hexadecenoyl-CoA (n-C16:1CoA) -> Trans-Hexadec-2-enoyl-CoA  (cytosol)

Ubiquinone and other terpenoid-quinone biosynthesis
1. ICHORSi
   Chorismate -> Isochorismate  (cytosol)

Propanoate metabolism
1. MICITD
   Cis-2-Methylaconitate + H2O -> Methylisocitrate  (cytosol)

Respiration
1. PPK2r
   ATP C10H12N5O13P3 + Diphosphate <-> ADP C10H12N5O10P2 + Inorganic triphosphate  (cytosol)
2. PPKr
   ATP C10H12N5O13P3 + Phosphate <-> ADP C10H12N5O10P2 + Diphosphate  (cytosol)

Selenoamino acid metabolism
1. Selenophosphate synthase (SELNPS), EC 2.7.9.3
   ATP C10H12N5O13P3 + H2O + Selenide -> Selenophosphate + Phosphate + AMP C10H12N5O7P  (cytosol)

Glycine, serine, alanine, and threonine metabolism
1. THRA2i
   athr-L -> Acetaldehyde + Glycine  (cytosol)
2. THRAi
   thr-L -> Acetaldehyde + Glycine  (cytosol)

Nucleotides and nucleic acids
1. Uricase (URIC), EC 1.7.3.3
   2 H2O + O2 + Urate C5H4N4O3 -> CO2 + Hydrogen peroxide + Allantoin  (cytosol)